DNA replication - Salmonella enterica subsp. enterica serovar Cubana
KEGG pathway seec03030
Organism: Salmonella enterica subsp. enterica serovar Cubana (Prokaryotes > Bacteria > Enterobacteria > Salmonella)
Derived from the reference map by orthology, which does not show that the pathway is active here.
Class: Genetic Information Processing > Replication and repair

A complex network of interacting proteins and enzymes is required for DNA replication. Generally, DNA replication follows a multistep enzymatic pathway. At the DNA replication fork, a DNA helicase (DnaB or MCM complex) precedes the DNA synthetic machinery and unwinds the duplex parental DNA in cooperation with the SSB or RPA. On the leading strand, replication occurs continuously in a 5 to 3 direction, whereas on the lagging strand, DNA replication occurs discontinuously by synthesis and joining of short Okazaki fragments. In prokaryotes, the leading strand replication apparatus consists of a DNA polymerase (pol III core), a sliding clamp (beta), and a clamp loader (gamma delta complex). The DNA primase (DnaG) is needed to form RNA primers. Normally, during replication of the lagging-strand DNA template, an RNA primer is removed either by an RNase H or by the 5 to 3 exonuclease activity of DNA pol I, and the DNA ligase joins the Okazaki fragments. In eukaryotes, three DNA polymerases (alpha, delta, and epsilon) have been identified. DNA primase forms a permanent complex with DNA polymerase alpha. PCNA and RFC function as a clamp and a clamp loader. FEN 1 and RNase H1 remove the RNA from the Okazaki fragments and DNA ligase I joins the DNA.

Genes:
  CFSAN002050_15845: DNA polymerase III subunit theta [K02345; EC 2.7.7.7]
  CFSAN002050_07860: DNA polymerase III subunit epsilon [K02342; EC 2.7.7.7]
  dnaE (CFSAN002050_07695): DNA polymerase III subunit alpha [K02337; EC 2.7.7.7]
  CFSAN002050_09025: DNA polymerase III subunits gamma and tau [K02343; EC 2.7.7.7]
  CFSAN002050_12395: DNA polymerase III subunit delta' [K02341; EC 2.7.7.7]
  holA (CFSAN002050_09845): DNA polymerase III subunit delta [K02340; EC 2.7.7.7]
  CFSAN002050_06270: DNA polymerase III subunit psi [K02344; EC 2.7.7.7]
  CFSAN002050_05795: DNA polymerase III subunit chi [K02339; EC 2.7.7.7]
  CFSAN002050_02080: DNA polymerase III subunit beta [K02338; EC 2.7.7.7]
  CFSAN002050_22435: DNA helicase [K02314; EC 5.6.2.3]
  CFSAN002050_04465: DNA helicase [K02314; EC 5.6.2.3]
  CFSAN002050_16215: DNA helicase [K02314; EC 5.6.2.3]
  dnaG (CFSAN002050_23040): DNA primase [K02316; EC 2.7.7.101]
  CFSAN002050_04510: single-stranded DNA-binding protein [K03111]
  CFSAN002050_04105: single-stranded DNA-binding protein [K03111]
  CFSAN002050_22380: single-stranded DNA-binding protein [K03111]
  CFSAN002050_16275: single-stranded DNA-binding protein [K03111]
  CFSAN002050_07855: ribonuclease H [K03469; EC 3.1.26.4]
  rnhB (CFSAN002050_07690): ribonuclease HII [K03470; EC 3.1.26.4]
  CFSAN002050_02875: DNA polymerase I [K02335; EC 2.7.7.7]
  CFSAN002050_01615: DNA ligase [K01972; EC 6.5.1.2]
  ligA (CFSAN002050_19075): NAD-dependent DNA ligase LigA [K01972; EC 6.5.1.2]
